model_bp3 (SystemsBioinformatics/pub-data): Phenazine biosynthesis
Organism: an organism or community that the file does not name
10 reactions and 3 genes.

1. R09707 ((5S,6S)-6-Amino-5-hydroxycyclohexa-1,3-diene-1-carboxylate<=>(1R,6S)-6-Amino-5-oxocyclohex-2-ene-1-carboxylate)
   (5S,6S)-6-Amino-5-hydroxycyclohexa-1,3-diene-1-carboxylate <=> (1R,6S)-6-Amino-5-oxocyclohex-2-ene-1-carboxylate  (C 00002)
   Genes: BP1156

2. R11574 ((5aS)-5,5a-Dihydrophenazine-1,6-dicarboxylate<=>5,10-Dihydrophenazine-1,6-dicarboxylate)
   (5aS)-5,5a-Dihydrophenazine-1,6-dicarboxylate <=> 5,10-Dihydrophenazine-1,6-dicarboxylate  (C 00001)

3. R11575 (5,10-Dihydrophenazine-1,6-dicarboxylate+Oxygen<=>Phenazine-1,6-dicarboxylicacid+Hydrogenperoxide)
   5,10-Dihydrophenazine-1,6-dicarboxylate + Oxygen <=> Phenazine-1,6-dicarboxylic acid + Hydrogen peroxide  (C 00001)

4. R11577 (5,10-Dihydrophenazine-1-carboxylate+Oxygen<=>Phenazine-1-carboxylate+Hydrogenperoxide)
   5,10-Dihydrophenazine-1-carboxylate + Oxygen <=> Phenazine-1-carboxylate + Hydrogen peroxide  (C 00002)

5. R11576 ((10aS)-10,10a-Dihydrophenazine-1-carboxylate<=>5,10-Dihydrophenazine-1-carboxylate)
   (10aS)-10,10a-Dihydrophenazine-1-carboxylate <=> 5,10-Dihydrophenazine-1-carboxylate  (C 00001)

6. R11570 ((1R,6R)-1,4,5,5a,6,9-Hexahydrophenazine-1,6-dicarboxylate+Oxygen<=>(1R,10aS)-1,4,10,10a-Tetrahydrophenazine-1-carboxylate+Hydrogenperoxide+CO2)
   (1R,6R)-1,4,5,5a,6,9-Hexahydrophenazine-1,6-dicarboxylate + Oxygen <=> (1R,10aS)-1,4,10,10a-Tetrahydrophenazine-1-carboxylate + Hydrogen peroxide + CO2  (C 00001)

7. R11571 ((1R,10aS)-1,4,10,10a-Tetrahydrophenazine-1-carboxylate<=>(1R)-1,4,5,10-Tetrahydrophenazine-1-carboxylate)
   (1R,10aS)-1,4,10,10a-Tetrahydrophenazine-1-carboxylate <=> (1R)-1,4,5,10-Tetrahydrophenazine-1-carboxylate  (C 00001)

8. R11572 ((1R)-1,4,5,10-Tetrahydrophenazine-1-carboxylate+Oxygen<=>5,10-Dihydrophenazine+Hydrogenperoxide+CO2)
   (1R)-1,4,5,10-Tetrahydrophenazine-1-carboxylate + Oxygen <=> 5,10-Dihydrophenazine + Hydrogen peroxide + CO2  (C 00001)

9. R11573 (5,10-Dihydrophenazine+Oxygen<=>Phenazine+Hydrogenperoxide)
   5,10-Dihydrophenazine + Oxygen <=> Phenazine + Hydrogen peroxide  (C 00001)

10. R00986 (Chorismate+L-Glutamine<=>Anthranilate+Pyruvate+L-Glutamate)
   Chorismate + L-Glutamine <=> Anthranilate + L-Glutamate + Pyruvate  (C 00002)
   Genes: BP3264 or BP3263